modelPP_Amylase (edkerk/pcSecYeastSpecies): Reactions with no subsystem (part 10 of 129)
Organism: Komagataella phaffii GS115
18092 reactions and 849 genes.

1565. Sterol composition (mmol/mmol) (STEROLS)
   0.0156 episterol + 0.9261 Ergosterol + 0.0156 fecosterol + 0.0049 Lanosterol + 0.0378 zymosterol -> Sterols  (cytoplasm)

1566. Sterol composition (mmol/mmol)- Glycerol (STEROLS_glyc)
   0.0156 episterol + 0.9261 Ergosterol + 0.0156 fecosterol + 0.0048 Lanosterol + 0.0377 zymosterol -> Sterols  (cytoplasm) Closed in the default model.

1567. Sterol composition (mmol/mmol)- Methanol (STEROLS_meoh)
   0.0306 episterol + 0.8931 Ergosterol + 0.0183 fecosterol + 0.0201 Lanosterol + 0.0376 zymosterol -> Sterols  (cytoplasm) Closed in the default model.

1568. C-8 sterol isomerase (C8STI_no_1_fwd)
   fecosterol -> episterol  (cytoplasm)
   Genes: PAS_chr4_0198

1569. C-5 sterol desaturase (C5STDS_no_1_fwd)
   H+ + Oxygen + NADPH + episterol -> 2 H2O + NADP + ergosta-5,7,24(28)-trienol  (cytoplasm)
   Genes: PAS_chr1-4_0367

1570. C-22 sterol desaturase (NAD) (C22STDSx_no_1_fwd)
   H+ + Oxygen + NADH + ergosta-5,7,24(28)-trienol -> 2 H2O + NAD+ + Ergosta-5,7,22,24,(28)-tetraen-3beta-ol  (cytoplasm)
   Genes: PAS_chr4_0953

1571. C-22 sterol desaturase (NAD) (C22STDSx_no_2_fwd)
   H+ + Oxygen + NADH + ergosta-5,7,24(28)-trienol -> 2 H2O + NAD+ + Ergosta-5,7,22,24,(28)-tetraen-3beta-ol  (cytoplasm)
   Genes: PAS_chr3_0507

1572. C-22 sterol desaturase (NAD) (C22STDSx_no_3_fwd)
   H+ + Oxygen + NADH + ergosta-5,7,24(28)-trienol -> 2 H2O + NAD+ + Ergosta-5,7,22,24,(28)-tetraen-3beta-ol  (cytoplasm)
   Genes: PAS_chr4_0737

1573. C-22 sterol desaturase (NAD) (C22STDSx_no_4_fwd)
   H+ + Oxygen + NADH + ergosta-5,7,24(28)-trienol -> 2 H2O + NAD+ + Ergosta-5,7,22,24,(28)-tetraen-3beta-ol  (cytoplasm)
   Genes: PAS_chr4_0149

1574. C-22 sterol desaturase (NADP) (C22STDS_no_1_fwd)
   H+ + Oxygen + NADPH + ergosta-5,7,24(28)-trienol -> 2 H2O + NADP + Ergosta-5,7,22,24,(28)-tetraen-3beta-ol  (cytoplasm)
   Genes: PAS_chr4_0806

1575. C-22 sterol desaturase (NADP) (C22STDS_no_2_fwd)
   H+ + Oxygen + NADPH + ergosta-5,7,24(28)-trienol -> 2 H2O + NADP + Ergosta-5,7,22,24,(28)-tetraen-3beta-ol  (cytoplasm)
   Genes: PAS_chr3_0507

1576. Acyl-CoA:episterol acyltransferase, yeast-specific (EPISTAT_PP_no_1_fwd)
   Average acyl-CoA + episterol -> CoA + episterol ester, yeast-specific  (cytoplasm)
   Genes: PAS_chr3_0467

1577. Steryl ester composition (mmol/mmol) (STERYLEST)
   0.0156 episterol ester, yeast-specific + 0.9261 ergosterol ester, yeast-specific + 0.0156 fecosterol ester, yeast-specific + 0.0049 lanosterol ester, yeast-specific + 0.0378 zymosterol ester, yeast-specific -> Steryl Ester  (cytoplasm)

1578. episterol ester hydrolase, yeast-specific (EPISTESTH_PP_no_1_fwd)
   H2O + episterol ester, yeast-specific -> H+ + Average fatty acid + episterol  (cytoplasm)
   Genes: PAS_chr3_0252

1579. episterol ester hydrolase, yeast-specific (EPISTESTH_PP_no_2_fwd)
   H2O + episterol ester, yeast-specific -> H+ + Average fatty acid + episterol  (cytoplasm)
   Genes: PAS_chr2-1_0409

1580. Acyl-CoA:fecosterol acyltransferase, yeast-specific (FECOSTAT_PP_no_1_fwd)
   Average acyl-CoA + fecosterol -> CoA + fecosterol ester, yeast-specific  (cytoplasm)
   Genes: PAS_chr3_0467

1581. fecosterol ester hydrolase, yeast-specific (FECOSTESTH_PP_no_1_fwd)
   H2O + fecosterol ester, yeast-specific -> H+ + Average fatty acid + fecosterol  (cytoplasm)
   Genes: PAS_chr3_0252

1582. fecosterol ester hydrolase, yeast-specific (FECOSTESTH_PP_no_2_fwd)
   H2O + fecosterol ester, yeast-specific -> H+ + Average fatty acid + fecosterol  (cytoplasm)
   Genes: PAS_chr2-1_0409

1583. uroporphyrinogen methyltransferase (UPP3MT_no_1_fwd)
   2 S-Adenosyl-L-methionine + Uroporphyrinogen III -> H+ + 2 S-Adenosyl-L-homocysteine + dihydrosirohydrochlorin  (cytoplasm)
   Genes: PAS_chr1-3_0078

1584. sirohydrochlorin dehydrogenase (SHCHD_no_1_fwd)
   NAD+ + dihydrosirohydrochlorin -> H+ + NADH + sirohydrochlorin  (cytoplasm)
   Genes: PAS_chr1-4_0222

1585. sirohydrochlorin ferrochetalase (SHCHF_no_1_fwd)
   Fe2+ + sirohydrochlorin -> 2 H+ + Siroheme  (cytoplasm)
   Genes: PAS_chr1-4_0222

1586. 5-methylthioribose-1-phosphate isomerase (MTRI_no_1_rvs)
   5-Methylthio-5-deoxy-D-ribulose 1-phosphate -> 5-Methylthio-5-deoxy-D-ribose 1-phosphate  (cytoplasm)
   Genes: PAS_chr1-4_0545

1587. lipid phosphate phosphatase, yeast-specific (LPP_PP_no_2_fwd)
   H2O + diacylglycerol pyrophosphate, yeast-specific -> H+ + Phosphate + Phosphatidate, yeast-specific  (cytoplasm)
   Genes: PAS_chr3_0198

1588. alcohol dehydrogenase (glycerol, NADP) (ALCD19y_no_1_fwd)
   H+ + NADPH + D-Glyceraldehyde -> NADP + Glycerol  (cytoplasm)
   Genes: PAS_chr3_0744

1589. alcohol dehydrogenase (glycerol, NADP) (ALCD19y_no_2_fwd)
   H+ + NADPH + D-Glyceraldehyde -> NADP + Glycerol  (cytoplasm)
   Genes: PAS_chr1-1_0360

1590. Acyl-CoA:ergosterol acyltransferase, yeast-specific (ERGSTAT_PP_no_1_fwd)
   Average acyl-CoA + Ergosterol -> CoA + ergosterol ester, yeast-specific  (cytoplasm)
   Genes: PAS_chr3_0467

1591. ergosterol ester hydrolase, yeast-specific (ERGSTESTH_PP_no_1_fwd)
   H2O + ergosterol ester, yeast-specific -> H+ + Average fatty acid + Ergosterol  (cytoplasm)
   Genes: PAS_chr3_0252

1592. ergosterol ester hydrolase, yeast-specific (ERGSTESTH_PP_no_2_fwd)
   H2O + ergosterol ester, yeast-specific -> H+ + Average fatty acid + Ergosterol  (cytoplasm)
   Genes: PAS_chr2-1_0409

1593. Acyl-CoA:lanosterol acyltransferase, yeast-specific (LANOSTAT_PP_no_1_fwd)
   Average acyl-CoA + Lanosterol -> CoA + lanosterol ester, yeast-specific  (cytoplasm)
   Genes: PAS_chr3_0467

1594. lanosterol ester hydrolase, yeast-specific (LANOSTESTH_PP_no_1_fwd)
   H2O + lanosterol ester, yeast-specific -> H+ + Average fatty acid + Lanosterol  (cytoplasm)
   Genes: PAS_chr3_0252

1595. lanosterol delta24-reductase (LANOSTD24)
   H+ + NADPH + Lanosterol <-> NADP + 24,25-Dihydrolanosterol  (cytoplasm)

1596. cytochrome P450 lanosterol 14-alpha-demethylase (NAD) (LNS14DMx_no_1_fwd)
   2 H+ + 3 Oxygen + 3 NADH + Lanosterol -> 4 H2O + 3 NAD+ + Formate + 4,4-dimethylcholesta-8,14,24-trienol  (cytoplasm)
   Genes: PAS_chr3_0957

1597. C-14 sterol reductase (C14STR_no_1_fwd)
   H+ + NADPH + 4,4-dimethylcholesta-8,14,24-trienol -> NADP + 4,4-dimethylzymosterol  (cytoplasm)
   Genes: PAS_chr1-1_0411

1598. C-4 sterol methyl oxidase (4,4-dimethylzymosterol) (C4STMO1_no_1_fwd)
   2 H+ + 3 Oxygen + 3 NADPH + 4,4-dimethylzymosterol -> 4 H2O + 3 NADP + 4alpha-Methylzymosterol-4-carboxylate  (cytoplasm)
   Genes: PAS_chr3_0053

1599. C-3 sterol dehydrogenase (4-methylzymosterol) (C3STDH1_no_1_fwd)
   NAD+ + 4alpha-Methylzymosterol-4-carboxylate -> CO2 + NADH + 4-Methylzymosterol intermediate 2  (cytoplasm)
   Genes: PAS_chr1-4_0604

1600. C-3 sterol keto reductase (4-methylzymosterol) (C3STKR1_no_1_fwd)
   H+ + NADPH + 4-Methylzymosterol intermediate 2 -> NADP + 4-methylzymosterol  (cytoplasm)
   Genes: PAS_chr2-1_0628

1601. C-14 sterol reductase (C14STR_no_2_fwd)
   H+ + NADPH + 4,4-dimethylcholesta-8,14,24-trienol -> NADP + 4,4-dimethylzymosterol  (cytoplasm)
   Genes: PAS_chr4_0063

1602. cytochrome P450 lanosterol 14-alpha-demethylase (NAD) (LNS14DMx_no_2_fwd)
   2 H+ + 3 Oxygen + 3 NADH + Lanosterol -> 4 H2O + 3 NAD+ + Formate + 4,4-dimethylcholesta-8,14,24-trienol  (cytoplasm)
   Genes: PAS_chr4_0953

1603. cytochrome P450 lanosterol 14-alpha-demethylase (NAD) (LNS14DMx_no_3_fwd)
   2 H+ + 3 Oxygen + 3 NADH + Lanosterol -> 4 H2O + 3 NAD+ + Formate + 4,4-dimethylcholesta-8,14,24-trienol  (cytoplasm)
   Genes: PAS_chr4_0737

1604. cytochrome P450 lanosterol 14-alpha-demethylase (NAD) (LNS14DMx_no_4_fwd)
   2 H+ + 3 Oxygen + 3 NADH + Lanosterol -> 4 H2O + 3 NAD+ + Formate + 4,4-dimethylcholesta-8,14,24-trienol  (cytoplasm)
   Genes: PAS_chr4_0149

1605. cytochrome P450 lanosterol 14-alpha-demethylase (NADP) (LNS14DM_no_1_fwd)
   2 H+ + 3 Oxygen + 3 NADPH + Lanosterol -> 4 H2O + 3 NADP + Formate + 4,4-dimethylcholesta-8,14,24-trienol  (cytoplasm)
   Genes: PAS_chr3_0957

1606. cytochrome P450 lanosterol 14-alpha-demethylase (NADP) (LNS14DM_no_2_fwd)
   2 H+ + 3 Oxygen + 3 NADPH + Lanosterol -> 4 H2O + 3 NADP + Formate + 4,4-dimethylcholesta-8,14,24-trienol  (cytoplasm)
   Genes: PAS_chr1-3_0212

1607. cytochrome P450 lanosterol 14-alpha-demethylase (NADP) (LNS14DM_no_3_fwd)
   2 H+ + 3 Oxygen + 3 NADPH + Lanosterol -> 4 H2O + 3 NADP + Formate + 4,4-dimethylcholesta-8,14,24-trienol  (cytoplasm)
   Genes: PAS_chr4_0806

1608. lanosterol ester hydrolase, yeast-specific (LANOSTESTH_PP_no_2_fwd)
   H2O + lanosterol ester, yeast-specific -> H+ + Average fatty acid + Lanosterol  (cytoplasm)
   Genes: PAS_chr2-1_0409

1609. Acyl-CoA:zymosterol acyltransferase, yeast-specific (ZYMSTAT_PP_no_1_fwd)
   Average acyl-CoA + zymosterol -> CoA + zymosterol ester, yeast-specific  (cytoplasm)
   Genes: PAS_chr3_0467

1610. zymosterol ester hydrolase, yeast-specific (ZYMSTESTH_PP_no_1_fwd)
   H2O + zymosterol ester, yeast-specific -> H+ + Average fatty acid + zymosterol  (cytoplasm)
   Genes: PAS_chr3_0252

1611. zymosterol ester hydrolase, yeast-specific (ZYMSTESTH_PP_no_2_fwd)
   H2O + zymosterol ester, yeast-specific -> H+ + Average fatty acid + zymosterol  (cytoplasm)
   Genes: PAS_chr2-1_0409

1612. fatty-acid-CoA thioesterase (tetradecanoate) (FACOAE140_no_1_fwd)
   H2O + Tetradecanoyl-CoA -> H+ + CoA + tetradecanoate  (cytoplasm)
   Genes: PAS_chr2-2_0107

1613. fatty-acid--CoA ligase (tetradecanoate) (FACOAL140_no_1_fwd)
   ATP + CoA + tetradecanoate -> Diphosphate + AMP + Tetradecanoyl-CoA  (cytoplasm)
   Genes: PAS_chr2-1_0785

1614. glycylpeptide N-tetradecanoyltransferase (GLPT_no_1_fwd)
   Tetradecanoyl-CoA + Glycylpeptide -> H+ + CoA + N-Tetradecanoylglycylpeptide  (cytoplasm)
   Genes: PAS_chr3_1025

1615. tetradecanoyl-CoA:malonyl-CoA C-acyltransferase (FAE1_16_no_1_fwd)
   Malonyl-CoA + Tetradecanoyl-CoA -> CO2 + CoA + 3-Oxohexadecanoyl-CoA  (cytoplasm)
   Genes: PAS_chr3_0602

1616. 3-hexadecanoyl-CoA reductase (FAE2_16_no_1_fwd)
   H+ + NADPH + 3-Oxohexadecanoyl-CoA -> NADP + (S)-3-Hydroxyhexadecanoyl-CoA  (cytoplasm)
   Genes: PAS_chr4_0368

1617. 3-Hydroxyhexadecanoyl-CoA dehydrogenase (FAE3_16_no_1_fwd)
   (S)-3-Hydroxyhexadecanoyl-CoA -> H2O + trans-Hexadec-2-enoyl-CoA  (cytoplasm)
   Genes: PAS_chr3_0222

1618. (2E)-hexadecanoyl-CoA reductase (FAE4_16_no_1_fwd)
   H+ + NADPH + trans-Hexadec-2-enoyl-CoA -> NADP + Palmitoyl-CoA  (cytoplasm)
   Genes: PAS_chr4_0780

1619. Acetyl-[acyl-carrier-protein]:malonyl-[acyl-carrier-protein] (FAS1_4_no_1_fwd)
   Acetyl-ACP + Malonyl-[acyl-carrier protein] -> CO2 + acyl carrier protein + Acetoacetyl-[acp]  (cytoplasm)
   Genes: PAS_chr1-4_0295 and PAS_chr1-1_0008

1620. (3R)-3-Hydroxybutanoyl-[acyl-carrier protein]:NADP+ oxidoreductase (FAS2_4_no_1_fwd)
   H+ + NADPH + Acetoacetyl-[acp] -> NADP + (3R)-3-Hydroxybutanoyl-[acyl-carrier protein]  (cytoplasm)
   Genes: PAS_chr1-4_0295 and PAS_chr1-1_0008

1621. (3R)-3-Hydroxybutanoyl-[acyl-carrier-protein] hydro-lyase (FAS3_4_no_1_fwd)
   (3R)-3-Hydroxybutanoyl-[acyl-carrier protein] -> H2O + But-2-enoyl-[acyl-carrier protein]  (cytoplasm)
   Genes: PAS_chr1-4_0295 and PAS_chr1-1_0008

1622. Butyryl-[acyl-carrier protein] reductase (FAS4_4_no_1_fwd)
   H+ + NADPH + But-2-enoyl-[acyl-carrier protein] -> NADP + Butyryl-[acp]  (cytoplasm)
   Genes: PAS_chr1-4_0295 and PAS_chr1-1_0008

1623. butyryl-[acyl-carrier protein]:malonyl-[acyl-carrier-protein] (FAS1_6_no_1_fwd)
   Malonyl-[acyl-carrier protein] + Butyryl-[acp] -> CO2 + acyl carrier protein + 3-Oxohexanoyl-[acp]  (cytoplasm)
   Genes: PAS_chr1-4_0295 and PAS_chr1-1_0008

1624. (3R)-3-Hydroxyhexanoyl-[acyl-carrier-protein]:NADP+ oxidoreductase (FAS2_6_no_1_fwd)
   H+ + NADPH + 3-Oxohexanoyl-[acp] -> NADP + (R)-3-Hydroxyhexanoyl-[acp]  (cytoplasm)
   Genes: PAS_chr1-4_0295 and PAS_chr1-1_0008

1625. (3R)-3-Hydroxyhexanoyl-[acyl-carrier-protein] hydro-lyase (FAS3_6_no_1_fwd)
   (R)-3-Hydroxyhexanoyl-[acp] -> H2O + trans-Hex-2-enoyl-[acp]  (cytoplasm)
   Genes: PAS_chr1-4_0295 and PAS_chr1-1_0008

1626. Hexanoyl-[acyl-carrier protein] reductase (FAS4_6_no_1_fwd)
   H+ + NADPH + trans-Hex-2-enoyl-[acp] -> NADP + Hexanoyl-[acp]  (cytoplasm)
   Genes: PAS_chr1-4_0295 and PAS_chr1-1_0008

1627. hexanoyl-[acyl-carrier protein]:malonyl-[acyl-carrier-protein] (FAS1_8_no_1_fwd)
   Malonyl-[acyl-carrier protein] + Hexanoyl-[acp] -> CO2 + acyl carrier protein + 3-Oxooctanoyl-[acp]  (cytoplasm)
   Genes: PAS_chr1-4_0295 and PAS_chr1-1_0008

1628. (3R)-3-Hydroxyoctanoyl-[acyl-carrier-protein]:NADP+ oxidoreductase (FAS2_8_no_1_fwd)
   H+ + NADPH + 3-Oxooctanoyl-[acp] -> NADP + (3R)-3-Hydroxyoctanoyl-[acyl-carrier protein]  (cytoplasm)
   Genes: PAS_chr1-4_0295 and PAS_chr1-1_0008

1629. (3R)-3-Hydroxyoctanoyl-[acyl-carrier-protein] hydro-lyase (FAS3_8_no_1_fwd)
   (3R)-3-Hydroxyoctanoyl-[acyl-carrier protein] -> H2O + trans-Oct-2-enoyl-[acp]  (cytoplasm)
   Genes: PAS_chr1-4_0295 and PAS_chr1-1_0008

1630. Octanoyl-[acyl-carrier protein] reductase (FAS4_8_no_1_fwd)
   H+ + NADPH + trans-Oct-2-enoyl-[acp] -> NADP + Octanoyl-ACP  (cytoplasm)
   Genes: PAS_chr1-4_0295 and PAS_chr1-1_0008

1631. Octanoyl-[acyl-carrier protein]:malonyl-[acyl-carrier-protein] (FAS1_10_no_1_fwd)
   Malonyl-[acyl-carrier protein] + Octanoyl-ACP -> CO2 + acyl carrier protein + 3-Oxodecanoyl-[acp]  (cytoplasm)
   Genes: PAS_chr1-4_0295 and PAS_chr1-1_0008

1632. (3R)-3-Hydroxydecanoyl-[acyl-carrier-protein]:NADP+ oxidoreductase (FAS2_10_no_1_fwd)
   H+ + NADPH + 3-Oxodecanoyl-[acp] -> NADP + (3R)-3-Hydroxydecanoyl-[acyl-carrier protein]  (cytoplasm)
   Genes: PAS_chr1-4_0295 and PAS_chr1-1_0008

1633. (3R)-3-Hydroxydecanoyl-[acyl-carrier-protein] hydro-lyase (FAS3_10_no_1_fwd)
   (3R)-3-Hydroxydecanoyl-[acyl-carrier protein] -> H2O + trans-Dec-2-enoyl-[acp]  (cytoplasm)
   Genes: PAS_chr1-4_0295 and PAS_chr1-1_0008

1634. Decanoyl-[acyl-carrier protein] reductase (FAS4_10_no_1_fwd)
   H+ + NADPH + trans-Dec-2-enoyl-[acp] -> NADP + Decanoyl-ACP  (cytoplasm)
   Genes: PAS_chr1-4_0295 and PAS_chr1-1_0008

1635. Decanoyl-[acyl-carrier protein]:malonyl-[acyl-carrier-protein] (FAS1_12_no_1_fwd)
   Malonyl-[acyl-carrier protein] + Decanoyl-ACP -> CO2 + acyl carrier protein + 3-Oxododecanoyl-[acp]  (cytoplasm)
   Genes: PAS_chr1-4_0295 and PAS_chr1-1_0008

1636. (3R)-3-Hydroxydodecanoyl-[acyl-carrier-protein]:NADP+ oxidoreductase (FAS2_12_no_1_fwd)
   H+ + NADPH + 3-Oxododecanoyl-[acp] -> NADP + (R)-3-Hydroxydodecanoyl-[acp]  (cytoplasm)
   Genes: PAS_chr1-4_0295 and PAS_chr1-1_0008

1637. (3R)-3-Hydroxydodecanoyl-[acyl-carrier-protein] hydro-lyase (FAS3_12_no_1_fwd)
   (R)-3-Hydroxydodecanoyl-[acp] -> H2O + trans-Dodec-2-enoyl-[acp]  (cytoplasm)
   Genes: PAS_chr1-4_0295 and PAS_chr1-1_0008

1638. Dodecanoyl-[acyl-carrier protein] reductase (FAS4_12_no_1_fwd)
   H+ + NADPH + trans-Dodec-2-enoyl-[acp] -> NADP + Dodecanoyl-ACP  (cytoplasm)
   Genes: PAS_chr1-4_0295 and PAS_chr1-1_0008

1639. dodecanoyl-[acyl-carrier-protein]:malonyl-[acyl-carrier-protein] (FAS1_14_no_1_fwd)
   Malonyl-[acyl-carrier protein] + Dodecanoyl-ACP -> CO2 + acyl carrier protein + 3-Oxotetradecanoyl-[acp]  (cytoplasm)
   Genes: PAS_chr1-4_0295 and PAS_chr1-1_0008

1640. (3R)-3-Hydroxytetradecanoyl-[acyl-carrier-protein]:NADP+ (FAS2_14_no_1_fwd)
   H+ + NADPH + 3-Oxotetradecanoyl-[acp] -> NADP + (3R)-3-Hydroxytetradecanoyl-[acyl-carrier protein]  (cytoplasm)
   Genes: PAS_chr1-4_0295 and PAS_chr1-1_0008

1641. (3R)-3-Hydroxymiristoyl-[acyl-carrier-protein] hydro-lyase (FAS3_14_no_1_fwd)
   (3R)-3-Hydroxytetradecanoyl-[acyl-carrier protein] -> H2O + trans-Tetradec-2-enoyl-[acp]  (cytoplasm)
   Genes: PAS_chr1-4_0295 and PAS_chr1-1_0008

1642. Tetradecanoyl-[acyl-carrier protein] reductase (FAS4_14_no_1_fwd)
   H+ + NADPH + trans-Tetradec-2-enoyl-[acp] -> NADP + Myristoyl-ACP  (cytoplasm)
   Genes: PAS_chr1-4_0295 and PAS_chr1-1_0008

1643. Tetradecanoyl-[acyl-carrier protein]:malonyl-[acyl-carrier-protein] (FAS1_16_no_1_fwd)
   Malonyl-[acyl-carrier protein] + Myristoyl-ACP -> CO2 + acyl carrier protein + 3-Oxohexadecanoyl-[acp]  (cytoplasm)
   Genes: PAS_chr1-4_0295 and PAS_chr1-1_0008

1644. (3R)-3-Hydroxypalmitoyl-[acyl-carrier-protein]:NADP+ oxidoreductase (FAS2_16_no_1_fwd)
   H+ + NADPH + 3-Oxohexadecanoyl-[acp] -> NADP + (3R)-3-Hydroxypalmitoyl-[acyl-carrier protein]  (cytoplasm)
   Genes: PAS_chr1-4_0295 and PAS_chr1-1_0008

1645. (3R)-3-Hydroxypalmitoyl-[acyl-carrier-protein] hydro-lyase (FAS3_16_no_1_fwd)
   (3R)-3-Hydroxypalmitoyl-[acyl-carrier protein] -> H2O + trans-Hexadec-2-enoyl-[acp]  (cytoplasm)
   Genes: PAS_chr1-4_0295 and PAS_chr1-1_0008

1646. Hexadecanoyl-[acyl-carrier protein]:malonyl-CoA (FAS4_16_no_1_fwd)
   H+ + NADPH + trans-Hexadec-2-enoyl-[acp] -> NADP + Palmitoyl-ACP  (cytoplasm)
   Genes: PAS_chr1-4_0295 and PAS_chr1-1_0008

1647. hexadecanoyl-[acyl-carrier-protein]:malonyl-[acyl-carrier-protein] (FAS1_18_no_1_fwd)
   Malonyl-[acyl-carrier protein] + Palmitoyl-ACP -> CO2 + acyl carrier protein + 3-Oxostearoyl-[acp]  (cytoplasm)
   Genes: PAS_chr1-4_0295 and PAS_chr1-1_0008

1648. (3R)-3-Hydroxystearoyl-[acyl-carrier-protein]:NADP+ oxidoreductase (FAS2_18_no_1_fwd)
   H+ + NADPH + 3-Oxostearoyl-[acp] -> NADP + 3-Hydroxyoctadecanoyl-[acp]  (cytoplasm)
   Genes: PAS_chr1-4_0295 and PAS_chr1-1_0008

1649. (3R)-3-hydroxystearoyl ACP dehydrase (FAS3_18_no_1_fwd)
   3-Hydroxyoctadecanoyl-[acp] -> H2O + (2E)-Octadecenoyl-[acp]  (cytoplasm)
   Genes: PAS_chr1-4_0295 and PAS_chr1-1_0008

1650. Octadecanenoyl-[acyl-carrier protein] reductase (FAS4_18_no_1_fwd)
   H+ + NADPH + (2E)-Octadecenoyl-[acp] -> NADP + Octadecanoyl-ACP  (cytoplasm)
   Genes: PAS_chr1-4_0295 and PAS_chr1-1_0008

1651. Octadecanoyl CoA transferase (FAS5_18_no_1_fwd)
   CoA + Octadecanoyl-ACP -> Stearoyl-CoA + acyl carrier protein  (cytoplasm)
   Genes: PAS_chr1-4_0295 and PAS_chr1-1_0008

1652. Hexadecanoyl CoA transferase (FAS5_16_no_1_fwd)
   CoA + Palmitoyl-ACP -> Palmitoyl-CoA + acyl carrier protein  (cytoplasm)
   Genes: PAS_chr1-4_0295 and PAS_chr1-1_0008

1653. Tetradecanoyl CoA transferase (FAS5_14_no_1_fwd)
   CoA + Myristoyl-ACP -> acyl carrier protein + Tetradecanoyl-CoA  (cytoplasm)
   Genes: PAS_chr1-4_0295 and PAS_chr1-1_0008

1654. Dodecanoyl CoA transfarase (FAS5_12_no_1_fwd)
   CoA + Dodecanoyl-ACP -> acyl carrier protein + Dodecanoyl-CoA  (cytoplasm)
   Genes: PAS_chr1-4_0295 and PAS_chr1-1_0008

1655. histidinol-phosphatase (HISTP_no_1_fwd)
   H2O + L-Histidinol phosphate -> Phosphate + L-Histidinol  (cytoplasm)
   Genes: PAS_chr1-1_0397

1656. histidinol dehydrogenase (step 1) (HISTD1_no_1_fwd)
   NAD+ + L-Histidinol -> H+ + NADH + L-Histidinal  (cytoplasm)
   Genes: PAS_chr1-4_0160

1657. histidinol dehydrogenase (step 2) (HISTD_no_1_fwd)
   H2O + NAD+ + L-Histidinal -> 2 H+ + NADH + L-Histidine  (cytoplasm)
   Genes: PAS_chr1-4_0160

1658. ribonucleoside-diphosphate reductase (ADP) (RNDR1_no_1_fwd)
   ADP + Reduced thioredoxin -> H2O + dADP + Oxidized thioredoxin  (cytoplasm)
   Genes: PAS_chr1-1_0282 and PAS_chr4_0197

1659. ribonucleoside-diphosphate reductase (ADP) (RNDR1_no_2_fwd)
   ADP + Reduced thioredoxin -> H2O + dADP + Oxidized thioredoxin  (cytoplasm)
   Genes: PAS_chr2-1_0209

1660. ribonucleoside-diphosphate reductase (ADP) (RNDR1_no_3_fwd)
   ADP + Reduced thioredoxin -> H2O + dADP + Oxidized thioredoxin  (cytoplasm)
   Genes: PAS_chr1-1_0282

1661. ribonucleoside-diphosphate reductase (GDP) (RNDR2_no_1_fwd)
   GDP + Reduced thioredoxin -> H2O + dGDP + Oxidized thioredoxin  (cytoplasm)
   Genes: PAS_chr1-1_0282 and PAS_chr4_0197

1662. ribonucleoside-diphosphate reductase (GDP) (RNDR2_no_2_fwd)
   GDP + Reduced thioredoxin -> H2O + dGDP + Oxidized thioredoxin  (cytoplasm)
   Genes: PAS_chr2-1_0209

1663. ribonucleoside-diphosphate reductase (GDP) (RNDR2_no_3_fwd)
   GDP + Reduced thioredoxin -> H2O + dGDP + Oxidized thioredoxin  (cytoplasm)
   Genes: PAS_chr1-1_0282

1664. ribonucleoside-diphosphate reductase (UDP) (RNDR4_no_1_fwd)
   UDP + Reduced thioredoxin -> H2O + Oxidized thioredoxin + dUDP  (cytoplasm)
   Genes: PAS_chr4_0284

1665. ribonucleoside-diphosphate reductase (UDP) (RNDR4_no_2_fwd)
   UDP + Reduced thioredoxin -> H2O + Oxidized thioredoxin + dUDP  (cytoplasm)
   Genes: PAS_chr1-1_0282 and PAS_chr4_0197

1666. Dehydrodolichol-PP phosphatase (DEDOLPP_no_2_fwd)
   H2O + Dehydrodolichol diphosphate -> Diphosphate + Dehydrodolichol  (cytoplasm)
   Genes: PAS_chr1-1_0498

1667. Farnesyl diphosphate:Isopentenyl diphosphate farnesyl cistransferase (DHDPP_no_2_fwd)
   13 Isopentenyl diphosphate + Farnesyl diphosphate -> 13 Diphosphate + Dehydrodolichol diphosphate  (cytoplasm)
   Genes: PAS_chr1-1_0424

1668. Coq1 (Coq1_no_1_fwd)
   2 Isopentenyl diphosphate + Geranylgeranyl diphosphate -> 2 Diphosphate + all-trans-Hexaprenyl diphosphate  (cytoplasm)
   Genes: PAS_chr3_0291

1669. Coq1 (Coq1_no_2_fwd)
   2 Isopentenyl diphosphate + Geranylgeranyl diphosphate -> 2 Diphosphate + all-trans-Hexaprenyl diphosphate  (cytoplasm)
   Genes: PAS_chr4_0819

1670. dimethylallyltranstransferase (DMATT_no_1_fwd)
   Isopentenyl diphosphate + Dimethylallyl diphosphate -> Diphosphate + Geranyl diphosphate  (cytoplasm)
   Genes: PAS_chr1-4_0314

1671. geranyltranstransferase (GRTT_no_1_fwd)
   Isopentenyl diphosphate + Geranyl diphosphate -> Diphosphate + Farnesyl diphosphate  (cytoplasm)
   Genes: PAS_chr1-4_0314

1672. farnesyltranstransferase (FRTT_no_1_fwd)
   Isopentenyl diphosphate + Farnesyl diphosphate -> Diphosphate + Geranylgeranyl diphosphate  (cytoplasm)
   Genes: PAS_chr3_1007

1673. Squalene synthase (SQLS_no_1_fwd)
   H+ + NADPH + 2 Farnesyl diphosphate -> 2 Diphosphate + NADP + Squalene  (cytoplasm)
   Genes: PAS_chr3_0317

1674. geranyltranstransferase (GRTT_no_2_fwd)
   Isopentenyl diphosphate + Geranyl diphosphate -> Diphosphate + Farnesyl diphosphate  (cytoplasm)
   Genes: PAS_chr3_1007

1675. dimethylallyltranstransferase (DMATT_no_2_fwd)
   Isopentenyl diphosphate + Dimethylallyl diphosphate -> Diphosphate + Geranyl diphosphate  (cytoplasm)
   Genes: PAS_chr3_1007

1676. isopentenyl-diphosphate D-isomerase (IPDDI_no_1_fwd)
   Isopentenyl diphosphate -> Dimethylallyl diphosphate  (cytoplasm)
   Genes: PAS_chr1-4_0429

1677. delta2-isopentenyl-diphosphate:tRNA isopentenyltransferase (TRNADMPPT_no_1_fwd)
   Dimethylallyl diphosphate + tRNA -> Diphosphate + tRNA containing 6-isopentenyladenosine  (cytoplasm)
   Genes: PAS_chr1-3_0185

1678. isopentenyl-diphosphate D-isomerase (IPDDI_no_1_rvs)
   Dimethylallyl diphosphate -> Isopentenyl diphosphate  (cytoplasm)
   Genes: PAS_chr1-4_0429

1679. mevalonate kinase (gtp) (MEVK3_no_1_fwd)
   GTP + (R)-Mevalonate -> H+ + GDP + (R)-5-Phosphomevalonate  (cytoplasm)
   Genes: PAS_chr1-3_0187

1680. Hydroxymethylglutaryl CoA reductase (HMGCOAR_no_1_fwd)
   2 NADP + CoA + (R)-Mevalonate -> 2 H+ + 2 NADPH + Hydroxymethylglutaryl-CoA  (cytoplasm)
   Genes: PAS_chr2-2_0230

1681. Hydroxymethylglutaryl CoA synthase (HMGCOAS_no_1_fwd)
   H+ + CoA + Hydroxymethylglutaryl-CoA -> H2O + Acetyl-CoA + Acetoacetyl-CoA  (cytoplasm)
   Genes: PAS_chr2-1_0191

1682. mevalonate kinase (atp) (MEVK1_no_1_fwd)
   ATP + (R)-Mevalonate -> H+ + ADP + (R)-5-Phosphomevalonate  (cytoplasm)
   Genes: PAS_chr1-3_0187

1683. succinate-semialdehyde dehydrogenase (NADP) (SSALy_no_1_fwd)
   H2O + NADP + Succinate semialdehyde -> 2 H+ + NADPH + Succinate  (cytoplasm)
   Genes: PAS_chr1-3_0024

1684. pyrroline-5-carboxylate reductase (m) (P5CRm_no_1_fwd)
   2 H+ + NADH + 1-Pyrroline-5-carboxylate -> NAD+ + L-Proline  (cytoplasm)
   Genes: PAS_chr4_0398

1685. glutamate-5-semialdehyde dehydrogenase (G5SD_no_1_fwd)
   H+ + NADPH + L-Glutamate 5-phosphate -> Phosphate + NADP + L-Glutamate 5-semialdehyde  (cytoplasm)
   Genes: PAS_chr4_0665

1686. phosphoribosylaminoimidazole synthase (PRAIS_no_2_fwd)
   ATP + 2-(Formamido)-N1-(5-phospho-D-ribosyl)acetamidine -> Phosphate + ADP + 5-amino-1-(5-phospho-D-ribosyl)imidazole  (cytoplasm)
   Genes: PAS_chr3_0770

1687. Indole-3-pyruvate decarboxylase (INDPYRD_no_1_fwd)
   H+ + Indolepyruvate -> CO2 + Indole-3-acetaldehyde  (cytoplasm)
   Genes: PAS_chr3_0188

1688. aldehyde dehydrogenase (indole-3-acetaldehyde, NADP) (ALDD20y_no_1_fwd)
   H2O + NADP + Indole-3-acetaldehyde -> 2 H+ + NADPH + Indole-3-acetate  (cytoplasm)
   Genes: PAS_chr2-1_0506

1689. aldehyde dehydrogenase (indole-3-acetaldehyde, NADP) (ALDD20y_no_2_fwd)
   H2O + NADP + Indole-3-acetaldehyde -> 2 H+ + NADPH + Indole-3-acetate  (cytoplasm)
   Genes: PAS_chr3_0987

1690. aldehyde dehydrogenase (indole-3-acetaldehyde, NADP) (ALDD20y_no_3_fwd)
   H2O + NADP + Indole-3-acetaldehyde -> 2 H+ + NADPH + Indole-3-acetate  (cytoplasm)
   Genes: PAS_chr4_0043

1691. aldehyde dehydrogenase (indole-3-acetaldehyde, NADP) (ALDD20y_no_4_fwd)
   H2O + NADP + Indole-3-acetaldehyde -> 2 H+ + NADPH + Indole-3-acetate  (cytoplasm)
   Genes: PAS_chr4_0470

1692. Indole-3-pyruvate decarboxylase (INDPYRD_no_1_rvs)
   CO2 + Indole-3-acetaldehyde -> H+ + Indolepyruvate  (cytoplasm)
   Genes: PAS_chr3_0188

1693. Indole-3-pyruvate decarboxylase (INDPYRD_no_2_fwd)
   H+ + Indolepyruvate -> CO2 + Indole-3-acetaldehyde  (cytoplasm)
   Genes: PAS_chr3_0095

1694. Indole-3-pyruvate decarboxylase (INDPYRD_no_2_rvs)
   CO2 + Indole-3-acetaldehyde -> H+ + Indolepyruvate  (cytoplasm)
   Genes: PAS_chr3_0095

1695. aldehyde dehydrogenase (tryptophol, NAD) (ALCD26xi_no_1_fwd)
   H+ + NADH + Indole-3-acetaldehyde -> NAD+ + Indole-3-ethanol  (cytoplasm)
   Genes: PAS_chr2-1_0472

1696. aldehyde dehydrogenase (tryptophol, NAD) (ALCD26xi_no_2_fwd)
   H+ + NADH + Indole-3-acetaldehyde -> NAD+ + Indole-3-ethanol  (cytoplasm)
   Genes: PAS_chr3_1028

1697. 4-Hydroxy-L-threonine synthase (4HTHRS_no_1_fwd)
   H2O + O-Phospho-4-hydroxy-L-threonine -> Phosphate + 4-Hydroxy-L-threonine  (cytoplasm)
   Genes: PAS_chr2-1_0269

1698. acyl carrier Protein synthase, mitochondrial (COAHLm)
   H2O + CoA -> 2 H+ + Pantetheine 4'-phosphate + Adenosine 3',5'-bisphosphate  (mitochondrion)

1699. Cyclic phosphodiesterase (23CAMPH)
   H2O + 2',3'-Cyclic AMP -> H+ + AMP 2'-phosphate  (cytoplasm)

1700. Pectin hydrolase (PECTH)
   H2O + Pectin -> D-Galacturonate  (extracellular)

1701. D-alanine oxidase (ALADO)
   H2O + Oxygen + D-Alanine -> Ammonium + Pyruvate + H2O2  (cytoplasm)

1702. Glutaminyl-tRNA synthetase (GLNTRSm)
   ATP + L-Glutamine + tRNA(Gln) -> Diphosphate + AMP + L-Glutaminyl-tRNA(Gln)  (mitochondrion)

1703. 2-methylisocitrate dehydratase (MICITDm)
   methylisocitrate <-> H2O + (Z)-But-2-ene-1,2,3-tricarboxylate  (mitochondrion)

1704. NAD diphosphatase (NADDPm)
   H2O + NAD+ -> 2 H+ + AMP + Nicotinamide D-ribonucleotide  (mitochondrion)

1705. nicotinamide-nucleotide adenylyltransferase, mitochondrial (NMNATm_no_1_fwd)
   H+ + ATP + Nicotinamide D-ribonucleotide -> Diphosphate + NAD+  (mitochondrion)
   Genes: PAS_chr1-4_0181

1706. NICRNS (NICRNSm)
   ATP + Nicotinate D-ribonucleoside -> H+ + ADP + Nicotinate D-ribonucleotide  (mitochondrion)

1707. nicotinate-nucleotide adenylyltransferase, mitochondrial (NNATm_no_1_fwd)
   H+ + ATP + Nicotinate D-ribonucleotide -> Diphosphate + Deamino-NAD+  (mitochondrion)
   Genes: PAS_chr1-4_0181

1708. NAD synthase (glutamine-hydrolysing) (NADS2m)
   H2O + ATP + Deamino-NAD+ + L-Glutamine -> Diphosphate + H+ + NAD+ + AMP + L-Glutamate  (mitochondrion)

1709. L-alanine transaminase, mitochondrial (ALATA_Lm_no_1_rvs)
   Pyruvate + L-Glutamate -> 2-Oxoglutarate + L-Alanine  (mitochondrion)
   Genes: PAS_chr3_0482

1710. oxoglutarate dehydrogenase (lipoamide) (AKGDam_no_1_fwd)
   H+ + 2-Oxoglutarate + Lipoamide -> CO2 + S-Succinyldihydrolipoamide  (mitochondrion)
   Genes: PAS_chr2-1_0089

1711. oxoglutarate dehydrogenase (lipoamide) (AKGDam_no_1_rvs)
   CO2 + S-Succinyldihydrolipoamide -> H+ + 2-Oxoglutarate + Lipoamide  (mitochondrion)
   Genes: PAS_chr2-1_0089

1712. oxoglutarate dehydrogenase (lipoamide) (AKGDam_no_2_fwd)
   H+ + 2-Oxoglutarate + Lipoamide -> CO2 + S-Succinyldihydrolipoamide  (mitochondrion)
   Genes: PAS_chr2-2_0048

1713. oxoglutarate dehydrogenase (lipoamide) (AKGDam_no_2_rvs)
   CO2 + S-Succinyldihydrolipoamide -> H+ + 2-Oxoglutarate + Lipoamide  (mitochondrion)
   Genes: PAS_chr2-2_0048

1714. oxoglutarate dehydrogenase (lipoamide) (AKGDam_no_3_fwd)
   H+ + 2-Oxoglutarate + Lipoamide -> CO2 + S-Succinyldihydrolipoamide  (mitochondrion)
   Genes: PAS_chr1-3_0094

1715. oxoglutarate dehydrogenase (lipoamide) (AKGDam_no_3_rvs)
   CO2 + S-Succinyldihydrolipoamide -> H+ + 2-Oxoglutarate + Lipoamide  (mitochondrion)
   Genes: PAS_chr1-3_0094

1716. L-alanine transaminase, mitochondrial (ALATA_Lm_no_1_fwd)
   2-Oxoglutarate + L-Alanine -> Pyruvate + L-Glutamate  (mitochondrion)
   Genes: PAS_chr3_0482

1717. isoleucine transaminase, mitochondrial (ILETAm_no_1_rvs)
   L-Glutamate + (S)-3-Methyl-2-oxopentanoate -> 2-Oxoglutarate + L-Isoleucine  (mitochondrion)
   Genes: PAS_chr4_0248

1718. L-erythro-4-Hydroxyglutamate:2-oxoglutarate aminotransferase, mitochondrial (EHGLATm_no_1_fwd)
   2-Oxoglutarate + L-erythro-4-Hydroxyglutamate -> L-Glutamate + 4-Hydroxy-2-oxoglutarate  (mitochondrion)
   Genes: PAS_chr1-1_0200

1719. leucine transaminase, mitochondrial (LEUTAm_no_1_rvs)
   L-Glutamate + 4-Methyl-2-oxopentanoate -> 2-Oxoglutarate + L-Leucine  (mitochondrion)
   Genes: PAS_chr4_0248

1720. isoleucine transaminase, mitochondrial (ILETAm_no_1_fwd)
   2-Oxoglutarate + L-Isoleucine -> L-Glutamate + (S)-3-Methyl-2-oxopentanoate  (mitochondrion)
   Genes: PAS_chr4_0248

1721. 3-methyl-2-oxobutanoate dehydrogenase (3MOPDH1)
   3 H+ + Thiamine diphosphate + (S)-3-Methyl-2-oxopentanoate -> CO2 + 2-Methyl-1-hydroxybutyl-ThPP  (mitochondrion)

1722. 3-methyl-2-oxobutanoate dehydrogenase (2-methylpropanoyl-transferring) (3MOPDH2)
   Lipoamide + 2-Methyl-1-hydroxybutyl-ThPP -> 2 H+ + Thiamine diphosphate + [Dihydrolipoyllysine-residue (2-methylpropanoyl)transferase] S-(2-methylbutanoyl)dihydrolipoyllysine  (mitochondrion)

1723. (S)-2-methylbutanoyl-CoA:enzyme N6-(dihydrolipoyl)lysine S-(2-methylbutanoyl)transferase (3MOPDH3)
   CoA + [Dihydrolipoyllysine-residue (2-methylpropanoyl)transferase] S-(2-methylbutanoyl)dihydrolipoyllysine -> Dihydrolipoamide + (S)-2-Methylbutanoyl-CoA  (mitochondrion)

1724. (S)-2-methylbutanoyl-CoA:acceptor 2,3-oxidoreductase (ACOAD10NADm)
   NAD+ + (S)-2-Methylbutanoyl-CoA -> H+ + NADH + 2-Methylbut-2-enoyl-CoA  (mitochondrion)

1725. glycine-cleavage complex (lipoamide), mitochondrial (GCC2cm_no_1_fwd)
   NAD+ + Dihydrolipoamide -> H+ + NADH + Lipoamide  (mitochondrion)
   Genes: PAS_FragB_0053

1726. 3-Methyl-2-oxobutanoate:lipoamide oxidoreductase(decarboxylating and acceptor-2-methylpropanoylating) (3M2OBLOXRD2)
   Lipoamide + 2-Methyl-1-hydroxypropyl-ThPP -> H+ + Thiamine diphosphate + [Dihydrolipoyllysine-residue (2-methylpropanoyl)transferase] S-(2-methylpropanoyl)dihydrolipoyllysine  (mitochondrion)

1727. 3-Methyl-2-oxobutanoate:lipoamide oxidoreductase(decarboxylating and acceptor-2-methylpropanoylating) (3M2OBLOXRD3)
   CoA + [Dihydrolipoyllysine-residue (2-methylpropanoyl)transferase] S-(2-methylpropanoyl)dihydrolipoyllysine -> Dihydrolipoamide + 2-Methylpropanoyl-CoA  (mitochondrion)

1728. glycine-cleavage complex (lipoamide), mitochondrial (GCC2cm_no_2_fwd)
   NAD+ + Dihydrolipoamide -> H+ + NADH + Lipoamide  (mitochondrion)
   Genes: PAS_chr2-2_0048

1729. 3-methyl-2-oxobutanoate dehydrogenase (4MOPDH2)
   Lipoamide + 3-Methyl-1-hydroxybutyl-ThPP -> 2 H+ + Thiamine diphosphate + [Dihydrolipoyllysine-residue (2-methylpropanoyl)transferase] S-(3-methylbutanoyl)dihydrolipoyllysine  (mitochondrion)

1730. 3-methylbutanoyl-CoA:enzyme N6-(dihydrolipoyl)lysine S-(3-methylbutanoyl)transferase (4MOPDH3)
   CoA + [Dihydrolipoyllysine-residue (2-methylpropanoyl)transferase] S-(3-methylbutanoyl)dihydrolipoyllysine -> Dihydrolipoamide + 3-Methylbutanoyl-CoA  (mitochondrion)

1731. glycine-cleavage complex (lipoamide), mitochondrial (GCC2cm_no_3_fwd)
   NAD+ + Dihydrolipoamide -> H+ + NADH + Lipoamide  (mitochondrion)
   Genes: PAS_chr2-2_0492

1732. glycine-cleavage complex (lipoamide), mitochondrial (GCC2am_no_1_fwd)
   H+ + Glycine + Lipoamide -> CO2 + S-aminomethyldihydrolipoamide  (mitochondrion)
   Genes: PAS_FragB_0053

1733. glycine-cleavage complex (lipoamide), mitochondrial (GCC2am_no_1_rvs)
   CO2 + S-aminomethyldihydrolipoamide -> H+ + Glycine + Lipoamide  (mitochondrion)
   Genes: PAS_FragB_0053

1734. glycine-cleavage complex (lipoamide), mitochondrial (GCC2am_no_2_fwd)
   H+ + Glycine + Lipoamide -> CO2 + S-aminomethyldihydrolipoamide  (mitochondrion)
   Genes: PAS_chr2-2_0048

1735. glycine-cleavage complex (lipoamide), mitochondrial (GCC2am_no_2_rvs)
   CO2 + S-aminomethyldihydrolipoamide -> H+ + Glycine + Lipoamide  (mitochondrion)
   Genes: PAS_chr2-2_0048

1736. glycine-cleavage complex (lipoamide), mitochondrial (GCC2am_no_3_fwd)
   H+ + Glycine + Lipoamide -> CO2 + S-aminomethyldihydrolipoamide  (mitochondrion)
   Genes: PAS_chr2-2_0492

1737. glycine-cleavage complex (lipoamide), mitochondrial (GCC2am_no_3_rvs)
   CO2 + S-aminomethyldihydrolipoamide -> H+ + Glycine + Lipoamide  (mitochondrion)
   Genes: PAS_chr2-2_0492

1738. glycine-cleavage complex (lipoamide), mitochondrial (GCC2am_no_4_fwd)
   H+ + Glycine + Lipoamide -> CO2 + S-aminomethyldihydrolipoamide  (mitochondrion)
   Genes: PAS_FragB_0009

1739. glycine-cleavage complex (lipoamide), mitochondrial (GCC2am_no_4_rvs)
   CO2 + S-aminomethyldihydrolipoamide -> H+ + Glycine + Lipoamide  (mitochondrion)
   Genes: PAS_FragB_0009

1740. glycine cleavage system, mitochondrial (GLYCLm_no_1_fwd)
   NAD+ + Glycine + Tetrahydrofolate -> CO2 + NADH + 5,10-Methylenetetrahydrofolate + Ammonium  (mitochondrion)
   Genes: PAS_FragB_0053

1741. glycine hydroxymethyltransferase, reversible, mitochondrial (GHMT2rm_no_1_rvs)
   H2O + Glycine + 5,10-Methylenetetrahydrofolate -> Tetrahydrofolate + L-Serine  (mitochondrion)
   Genes: PAS_chr4_0587

1742. phosphatidylserine synthase, yeast-specific, mitochondrial (PSERSm_PP_no_1_fwd)
   L-Serine + CDP-diacylglycerol -> H+ + CMP + phosphatidylserine, yeast-specific  (mitochondrion)
   Genes: PAS_chr1-1_0420

1743. phosphatidylserine decarboxylase, yeast-specific, mitochondrial (PSERDm_PP_no_1_fwd)
   H+ + phosphatidylserine, yeast-specific -> CO2 + phosphatidylethanolamine, yeast-specific  (mitochondrion)
   Genes: PAS_chr1-4_0019

1744. Seryl-tRNA synthetase (SERTRSm_no_1_fwd)
   ATP + L-Serine + tRNA(Ser) -> Diphosphate + AMP + L-Seryl-tRNA(Ser)  (mitochondrion)
   Genes: PAS_chr1-4_0104

1745. L-serine:tRNASec ligase (AMP-forming) (SERSECTRS_no_1_fwd)
   ATP + L-Serine + tRNA(Sec) -> Diphosphate + AMP + L-Seryl-tRNA(Sec)  (mitochondrion)
   Genes: PAS_chr1-4_0104

1746. glycine hydroxymethyltransferase, reversible, mitochondrial (GHMT2rm_no_1_fwd)
   Tetrahydrofolate + L-Serine -> H2O + Glycine + 5,10-Methylenetetrahydrofolate  (mitochondrion)
   Genes: PAS_chr4_0587

1747. glycine cleavage system, mitochondrial (GLYCLm_no_2_fwd)
   NAD+ + Glycine + Tetrahydrofolate -> CO2 + NADH + 5,10-Methylenetetrahydrofolate + Ammonium  (mitochondrion)
   Genes: PAS_chr2-2_0048

1748. methylenetetrahydrofolate dehydrogenase (NADP), mitochondrial (MTHFDm_no_1_fwd)
   NADP + 5,10-Methylenetetrahydrofolate -> NADPH + 5,10-Methenyltetrahydrofolate  (mitochondrion)
   Genes: PAS_chr1-4_0632

1749. methenyltetrahydrifikate cyclohydrolase, mitochondrial (MTHFCm_no_1_fwd)
   H2O + 5,10-Methenyltetrahydrofolate -> H+ + 10-Formyltetrahydrofolate  (mitochondrion)
   Genes: PAS_chr1-4_0632

1750. formyltetrahydrofolate dehydrogenase (FTHFDHm)
   H2O + NADP + 10-Formyltetrahydrofolate -> H+ + CO2 + NADPH + Tetrahydrofolate  (mitochondrion)

1751. glycine cleavage system, mitochondrial (GLYCLm_no_3_fwd)
   NAD+ + Glycine + Tetrahydrofolate -> CO2 + NADH + 5,10-Methylenetetrahydrofolate + Ammonium  (mitochondrion)
   Genes: PAS_chr2-2_0492

1752. glycine cleavage system, mitochondrial (GLYCLm_no_4_fwd)
   NAD+ + Glycine + Tetrahydrofolate -> CO2 + NADH + 5,10-Methylenetetrahydrofolate + Ammonium  (mitochondrion)
   Genes: PAS_FragB_0009

1753. formate-tetrahydrofolate ligase, mitochondrial irreversible (FTHFLmi_no_1_fwd)
   ATP + Tetrahydrofolate + Formate -> Phosphate + ADP + 10-Formyltetrahydrofolate  (mitochondrion)
   Genes: PAS_chr1-4_0632

1754. methenyltetrahydrifikate cyclohydrolase, mitochondrial (MTHFCm_no_1_rvs)
   H+ + 10-Formyltetrahydrofolate -> H2O + 5,10-Methenyltetrahydrofolate  (mitochondrion)
   Genes: PAS_chr1-4_0632

1755. methylenetetrahydrofolate dehydrogenase (NADP), mitochondrial (MTHFDm_no_1_rvs)
   NADPH + 5,10-Methenyltetrahydrofolate -> NADP + 5,10-Methylenetetrahydrofolate  (mitochondrion)
   Genes: PAS_chr1-4_0632

1756. tetrahydrofolate aminomethyltransferase, mitochondrial (THFATm_no_1_fwd)
   H2O + 5,10-Methenyltetrahydrofolate -> H+ + 5-Formyltetrahydrofolate  (mitochondrion)
   Genes: PAS_FragB_0053

1757. 5-formethyltetrahydrofolate cyclo-ligase, mitochondrial (FTHFCLm_no_1_fwd)
   ATP + 5-Formyltetrahydrofolate -> Phosphate + ADP + 5,10-Methenyltetrahydrofolate  (mitochondrion)
   Genes: PAS_chr4_0247

1758. tetrahydrofolate aminomethyltransferase, mitochondrial (THFATm_no_2_fwd)
   H2O + 5,10-Methenyltetrahydrofolate -> H+ + 5-Formyltetrahydrofolate  (mitochondrion)
   Genes: PAS_chr2-2_0492

1759. tetrahydrofolate aminomethyltransferase, mitochondrial (THFATm_no_3_fwd)
   H2O + 5,10-Methenyltetrahydrofolate -> H+ + 5-Formyltetrahydrofolate  (mitochondrion)
   Genes: PAS_FragB_0009

1760. tetrahydrofolate aminomethyltransferase, mitochondrial (THFATm_no_4_fwd)
   H2O + 5,10-Methenyltetrahydrofolate -> H+ + 5-Formyltetrahydrofolate  (mitochondrion)
   Genes: PAS_chr1-4_0593 and PAS_chr2-2_0294

1761. Methionyl-tRNA formyltransferase, mitochondrial (FMETTRSm_no_1_fwd)
   10-Formyltetrahydrofolate + L-Methionyl-tRNA (Met) -> H+ + Tetrahydrofolate + N-Formylmethionyl-tRNA  (mitochondrion)
   Genes: PAS_chr1-1_0212